EMBL GEMs Bacillus andreraoultii: Phosphate and sulfur
Organism: Bacillus andreraoultii
4 reactions and 1 gene.
The model file names no subsystems; reactions are grouped by the subsystem or pathway that their identifiers have in BiGG, VMH, KEGG or MetaCyc, so a group may be only a fragment of its pathway.

1. FmnRD dependent monooxygenase  methanesulfonate (FDMO_1)
   Methanesulfonate + O2 + Flavin mononucleotide reduced → Formaldehyde + FMN + H+ + H2O + Sulfite  (cytosol)
   Genes: WP_033826492.1

2. Sulfite reductase  NADPH2 (SULR_1), EC 1.8.1.2
   4 H+ + 3 NADPH + Sulfite → 3 H2O + Hydrogen sulfide + 3 NADP+  (cytosol)

3. FMN dependent monooxygenase  hexanesulfonate (FDMO3_1)
   O2 + Flavin mononucleotide reduced + Hexanesulfonate → FMN + H+ + H2O + Sulfite + Hexanal  (cytosol)
   Genes: WP_033826492.1

4. FMN dependent monooxygenase  taurine (FDMO4_1)
   O2 + Taurine + Flavin mononucleotide reduced → FMN + H+ + H2O + Sulfite + Aminoacetaldehyde  (cytosol)
   Genes: WP_033826492.1